1009464.3 (emmamglass/Gardnerella_Pangenome), a genome-scale metabolic model of Gardnerella vaginalis HMP9231: subsystems with one or two reactions
The model file names no subsystems; reactions are grouped by the subsystem or pathway that their identifiers have in BiGG, VMH, KEGG or MetaCyc, so a group may be only a fragment of its pathway.
The model names genes by KEGG entries, such as coa:DR71_1499. These are probably homologs, not this organism's own genes.

D-Alanine metabolism
1. ALAR, EC 5.1.1.1
   L-Alanine <-> D-Alanine  (cytosol)
   Genes: coa:DR71_1499 or ain:Acin_1813 or gvh:HMPREF9231_0659 or rrs:RoseRS_2559
2. ALAALAr, EC 6.3.2.4
   ATP + 2 D-Alanine -> ADP + Phosphate + H+ + Ala-Ala  (cytosol)
   Genes: gvh:HMPREF9231_1243

S-methyl-5'-thioadenosine degradation III
1. S-Methyl-5'-Thioadenosine Amidohydrolase, EC 3.5.4.31
   H2O + H+ + 5-Methylthioadenosine <-> 5'-Deoxy-5'-methylthioinosine + NH3  (cytosol)
   Genes: ddl:Desdi_2652

Taurine and hypotaurine metabolism
1. Acetate Kinase (Ec:2.7.2.1), EC 2.7.2.15
   Acetate + ATP <-> Acetylphosphate + ADP  (cytosol)
   Genes: gvh:HMPREF9231_0976
2. Acetyl-Coa:Phosphate Acetyltransferase, EC 2.3.1.8
   Phosphate + Acetyl-CoA <-> CoA + Acetylphosphate  (cytosol)
   Genes: gvh:HMPREF9231_0975

Chlorocyclohexane and chlorobenzene degradation
1. Chloroacetic acid halidohydrolase, EC 3.8.1.2, 3.8.1.3
   Chloroacetic acid + H2O <-> Cl- + H+ + Glycolate  (cytosol)
   Genes: gvh:HMPREF9231_0881

Cyanoamino acid metabolism
1. (R)-Prunasin beta-D-glucohydrolase, EC 3.2.1.118
   H2O + (R)-Prunasin <-> Mandelonitrile + ALPHA-D-GLUCOSE  (cytosol)
   Genes: now:GBF35_11770 or noa:BKM31_32915
2. amygdalin beta-glucosidase, EC 3.2.1.117
   (R)-Prunasin + ALPHA-D-GLUCOSE <-> (R)-Amygdalin + H2O  (cytosol)
   Genes: now:GBF35_11770 or noa:BKM31_32915

Phenylpropanoid biosynthesis
1. Beta-D-Glucosyl-2-Coumarinate Glucohydrolase, EC 3.2.1.21
   beta-D-Glucosyl-2-coumarinate + H2O <-> 2-Coumarinate + beta-D-Glucose  (cytosol)
   Genes: now:GBF35_11770 or noa:BKM31_32915

Chloroalkane and chloroalkene degradation
1. cis-3-Chloro-2-propene-1-ol:NAD+ oxidoreductase, EC 1.1.1.1
   cis-3-Chloro-2-propene-1-ol + NAD <-> cis-3-Chloroallyl aldehyde + NADH + H+  (cytosol)
   Genes: gvh:HMPREF9231_0240 or gvg:HMPREF0421_20841
2. Reduced Ferredoxin:Acetylene Oxidoreductase (Atp-Hydrolysing), EC 1.18.6.1
   Ethyne + H2O + ATP + H+ + Reducedferredoxin <-> Ethylene + ADP + Phosphate + Oxidizedferredoxin  (cytosol)
   Genes: cyp:PCC8801_1785

Naphthalene degradation
1. Alcohol:Nad+ Oxidoreductase, EC 1.1.1.1
   (2-Naphthyl)methanol + NAD <-> 2-Naphthaldehyde + NADH + H+  (cytosol)
   Genes: gvh:HMPREF9231_0240 or gvg:HMPREF0421_20841
2. 1-Hydroxymethylnaphthalene:Nad+ Oxidoreductase, EC 1.1.1.1
   1-Naphthalenemethanol + NAD <-> 1-Naphthaldehyde + NADH + H+  (cytosol)
   Genes: gvh:HMPREF9231_0240 or gvg:HMPREF0421_20841

Fatty Acid Degradation
1. primary_alcohol:NAD+ oxidoreductase, EC 1.1.1.1, 1.1.1.71
   1-Alcohol + NAD <-> RCHO + NADH + H+  (cytosol)
   Genes: gvh:HMPREF9231_0240 or gvg:HMPREF0421_20841
2. Acetyl-Coa C-Acyltransferase, Putative / 3-Ketoacyl-Coa Thiolase, Putative, EC 2.3.1.9
   2 Acetyl-CoA <-> CoA + Acetoacetyl-CoA  (cytosol)
   Genes: gvh:HMPREF9231_0432

Butanoate metabolism
1. butanal dehydrogenase, EC 1.2.1.10, 1.2.1.57, 1.2.1.87
   Butanal + NAD + CoA <-> Butyryl-CoA + NADH + H+  (cytosol)
   Genes: gvh:HMPREF9231_0240
2. 4-Hydroxybutanoate:NAD+ oxidoreductase, EC 1.1.1.61, 1.2.1.16
   4-Oxobutanoate + NADH + H+ <-> 4-Hydroxybutanoate + NAD  (cytosol)
   Genes: gvh:HMPREF9231_0570

Citrate cycle (TCA cycle)
1. Complex_II, EC 1.3.5.1
   Succinate + Q <-> Fumarate + QH2  (cytosol)
   Genes: gvh:HMPREF9231_0611 or gvh:HMPREF9231_0988
2. Fumarate Hydratase, EC 4.2.1.2
   L-Malate <-> H2O + Fumarate  (cytosol)
   Genes: ccv:CCV52592_0433

lactose degradation II
1. 3-Ketolactose Hydrolase, EC 3.2.1.23
   3-Ketolactose + H2O <-> 3-Keto-beta-D-galactose + beta-D-Glucose  (cytosol)
   Genes: bbp:BBPR_0482 or alus:STSP2_02529 or gvh:HMPREF9231_1385 or lrs:PX52LOC_03356

molybdenum cofactor biosynthesis
1. Adenylyl-Molybdopterin:Molybdate Molybdate Transferase (Amp-Forming), EC 2.10.1.1
   Molybdate + 5'-O-{[({[(5aR,8R,9aR)-2-amino-4-oxo-6-sulfanyl-7-sulfido-3,5,5a,8,9a,10-hexahydro-4H-pyrano[3,2-g]pteridin-8-yl]methoxy}phosphinato)oxy]phosphinato}adenosine + H+ <-> Mo-molybdopterin + H2O + AMP  (cytosol)
   Genes: aai:AARI_04680 or lxl:KDY119_02433 or iva:Isova_2221

Styrene degradation
1. Acrylamidase, EC 3.5.1.4
   Acrylamide + H2O -> Acrylate + NH3  (cytosol)
   Genes: vei:Veis_0353 or lagg:B0E33_10030

Butirosin and neomycin biosynthesis
1. FMN reductase, EC 1.5.1.-, 1.5.1.29, 1.5.1.38
   NADPH + FMN + H+ <-> FMNH2 + NADP  (cytosol)
   Genes: gvh:HMPREF9231_0112

cyanate degradation
1. Carbonic acid hydro-lyase, EC 4.2.1.1
   H+ + H2CO3 <-> H2O + CO2  (cytosol)
   Genes: cyj:Cyan7822_5776 or gvh:HMPREF9231_0030

Synthesis and degradation of ketone bodies
1. Hydroxymethylglutaryl Coa Synthase, Mitochondrial, EC 2.3.3.10, 4.1.3.5
   Acetoacetyl-CoA + H2O + Acetyl-CoA -> HMG-CoA + CoA + H+  (cytosol)
   Genes: gvh:HMPREF9231_0430

Biosynthesis of unsaturated fatty acids
1. rxn07573, EC 1.1.1.-
   3-Oxostearoyl-CoA + NADPH + H+ <-> 3-Hydroxystearoyl-CoA + NADP  (cytosol)
   Genes: gvh:HMPREF9231_0565

phenazine-1-carboxylate biosynthesis
1. (2S)-2-Amino-4-Deoxychorismate:L-Glutamate Aminotransferase, EC 2.6.1.86
   L-Glutamine + Chorismate <-> 2-amino-2-deoxyisochorismic acid + L-Glutamate  (cytosol)
   Genes: mste:MSTE_00260

Steroid hormone biosynthesis
1. Estrone 3-sulfate sulfohydrolase, EC 3.1.6.1, 3.1.6.2
   Estrone 3-sulfate + H2O -> Estrone + Sulfate + H+  (cytosol)
   Genes: vir:X953_15095

superpathway of seleno-compound metabolism
1. O3-Acetyl-L-serine acetate-lyase (adding hydrogen sulfide), EC 2.5.1.47
   O-Acetyl-L-serine + Selenide <-> Acetate + Selenocysteine  (cytosol)
   Genes: gvh:HMPREF9231_0553 or pfla:Pflav_073950

Glycosphingolipid biosynthesis - ganglio series
1. N-Acetyl-D-galactosaminyl-(N-acetylneuraminyl)-D-galactosyl-D- glucosylceramide N-acetylhexosaminohydrolase, EC 3.2.1.52
   GM2 + H2O <-> N-Acetyl-beta-D-galactosamine + GM3  (cytosol)
   Genes: acel:acsn021_26320 or gdj:Gdia_1396 or vig:BKP57_05100 or air:NCTC12972_01135

Caprolactam degradation
1. epsilon-Caprolactone lactonohydrolase, EC 3.1.1.-, 3.1.1.17
   2-Oxepanone + H2O -> 6-Hydroxyhexanoate + H+  (cytosol)
   Genes: lmoi:VV02_08280

Ascorbate and aldarate metabolism
1. rxn07486, EC 2.7.1.69
   L-Ascorbate + Protein N-pros-phosphohistidine <-> L-Ascorbate 6-phosphate + Protein histidine  (cytosol)
   Genes: gvh:HMPREF9231_0676

Retinol metabolism
1. Retinol Dehydrogenase, EC 1.1.1.1, 1.1.1.105
   Retinol + NAD <-> Retinal + NADH + H+  (cytosol)
   Genes: gvg:HMPREF0421_20841

base-degraded thiamine salvage
1. 4-amino-5-aminomethyl-2-methylpyrimidine aminohydrolase, EC 3.5.99.2
   NH3 + Toxopyrimidine -> (4-amino-2-methylpyrimidin-5-yl)methanaminium + H2O + H+  (cytosol)
   Genes: gvh:HMPREF9231_0569

Biotin metabolism
1. Biotin:CoA ligase (AMP-forming), EC 6.2.1.11, 6.3.4.10, 6.3.4.11
   BIOT + ATP -> Biotinyl-5-AMP + PPi  (cytosol)
   Genes: dga:DEGR_01000 or gvh:HMPREF9231_1192
2. Biotinyl-5'-AMP:apo-[carboxylase] ligase (AMP-forming), EC 6.3.4.10, 6.3.4.11, 6.3.4.15
   Apo-[carboxylase] + Biotinyl-5-AMP <-> AMP + 2 H+ + Holo-[carboxylase]  (cytosol)
   Genes: dga:DEGR_01000 or gvh:HMPREF9231_1192

Histidine metabolism
1. 5-Amino-2-oxopentanoate:2-oxoglutarate aminotransferase, EC 2.6.1.9
   imidazole acetol-phosphate + L-Glutamate <-> L-histidinol-phosphate + 2-Oxoglutarate  (cytosol)
   Genes: gvh:HMPREF9231_0222

Biosynthesis of ansamycins
1. 1-deoxy-1-imino-D-erythrose 4-phosphate synthase, EC 2.2.1.1
   Aminofructose 6-phosphate + ribose-5-phosphate <-> Iminoerythrose 4-phosphate + Sedoheptulose7-phosphate  (cytosol)
   Genes: gvh:HMPREF9231_0780 or apv:Apar_0129

ribose phosphorylation
1. D-Ribose Pyranase, EC 5.-.-.-, 5.4.99.-, 5.4.99.62
   Ribose <-> beta-D-Ribofuranose  (cytosol)
   Genes: gvg:HMPREF0421_20201
2. Deoxyribokinase, EC 2.7.1.15
   ATP + beta-D-Ribofuranose <-> ADP + H+ + ribose-5-phosphate  (cytosol)

Glutathione metabolism
1. Cytosol Aminopeptidase, EC 3.4.11.1, 3.4.11.2, 3.4.11.23
   R-S-Cysteinylglycine + H2O <-> R-S-Alanine + Glycine  (cytosol)
   Genes: gvh:HMPREF9231_0348
2. L-cysteinylglycine dipeptidase, EC 3.4.11.1, 3.4.11.2, 3.4.11.23
   Cys-Gly + H2O <-> Glycine + L-Cysteine  (cytosol)
   Genes: gvh:HMPREF9231_0348

Nitrotoluene degradation
1. rxn07824, EC 1.12.99.6, 1.2.7.1, 1.2.99.2
   2,4-Diamino-6-nitrotoluene <-> 2,4-Diamino-6-hydroxylaminotoluene  (cytosol)
   Genes: cthm:CFE_0172

glycerol degradation V
1. Phosphoenolpyruvate:glycerone phosphotransferase, EC 2.7.1.121
   Glycerone + Phosphoenolpyruvate -> Pyruvate + Glycerone-phosphate  (cytosol)
   Genes: labt:FIU93_29430

Zeatin biosynthesis
1. delta2-isopentenyl-diphosphate:tRNA isopentenyltransferase, EC 2.5.1.75
   tRNA + DMAPP <-> tRNA containing 6-isopentenyladenosine + PPi  (cytosol)
   Genes: gvh:HMPREF9231_0969

Fatty acid elongation
1. Acetyl-Coa C-Acyltransferase, Putative / 3-Ketoacyl-Coa Thiolase, Putative, EC 2.3.1.16, 2.3.1.9
   Acetyl-CoA + Butyryl-CoA <-> 3-Oxohexanoyl-CoA + CoA  (cytosol)
   Genes: gvh:HMPREF9231_0432

Sulfur metabolism
1. alkanesulfonate, reduced-FMN:oxygen oxidoreductase, EC 1.14.14.5
   Alkanesulfonate + O2 + FMNH2 <-> H2O + FMN + Sulfite + RCHO  (cytosol)
   Genes: pam:PANA_1376

enterobacterial common antigen biosynthesis
1. Udp-N-Acetyl-D-Glucosamine:Undecaprenyl-Phosphate N-Acetyl-D-Glucosamine Phosphotransferase, EC 2.7.8.33
   UDP-N-acetylglucosamine + Undecaprenylphosphate <-> Undecaprenyl diphospho N-acetyl-glucosamine + UMP  (cytosol)
   Genes: gvg:HMPREF0421_20944

hydrogen sulfide biosynthesis II (mammalian)
1. rxn45238_c
   L-Cysteine <-> (2R)-2-azaniumyl-4-{[(2R)-2-azaniumyl-2-carboxylatoethyl]sulfanyl}butanoate + H2S  (cytosol)

lovastatin biosynthesis
1. Acyl-Coa:Malonyl-Coa C-Acyltransferase (Decarboxylating, Oxoacyl- And Enoyl-Reducing, Thioester-Hydrolysing), EC 2.3.1.161
   11 NADPH + S-Adenosyl-L-methionine + Acetyl-CoA + 18 H+ + 8 Malonyl-CoA -> Dihydromonacolin L + 6 H2O + 11 NADP + 9 CoA + 8 CO2 + S-Adenosyl-homocysteine  (cytosol)

assimilatory sulfate reduction II
1. SULFITE-REDUCTASE-FERREDOXIN-RXN, EC 1.8.7.1
   6 Oxidized-ferredoxins + 3 H2O + H2S <-> 6 Reduced-ferredoxins + 6 H+ + Sulfite  (cytosol)

stearate biosynthesis III (fungi)
1. rxn40849_c
   CoA + Stearoyl-[acyl-carrier protein] <-> strcoa + ACP  (cytosol)

Steroid biosynthesis
1. (S)-2,3-Epoxysqualene mutase (cyclizing, cycloartenol-forming), EC 5.4.99.8
   Squalene 2,3-oxide <-> Cycloartenol  (cytosol)

superpathway of coenzyme A biosynthesis III (mammals)
1. type III pantothenate kinase, EC 2.7.1.33
   ADP + H+ -> ATP + PAN  (cytosol)

yersiniabactin biosynthesis
1. yersiniabactin synthase
   (salicyl)adenylate + NADPH + 3 S-Adenosyl-L-methionine + 8 H+ + Malonyl-CoA + 3 L-Cysteine -> Yersiniabactin + 8 H2O + NADP + CoA + AMP + 3 S-Adenosyl-homocysteine  (cytosol)
2. rxn44229_c
   6 NADPH + 3 S-Adenosyl-L-methionine + 3 H+ + Malonyl-CoA + 3 L-Cysteine + (salicyl)adenylate <-> 8 H2O + 6 NADP + CoA + AMP + Yersiniabactin  (cytosol)

L-methionine biosynthesis IV (archaea)
1. rxn41427_c, EC 2.8.1.m
   3 H+ + H2S + L-Aspartate4-semialdehyde + 2 Reduced-ferredoxins <-> H2O + Homocysteine + 2 Oxidized-ferredoxins  (cytosol)

superpathway of chorismate metabolism
1. rxn47399_c, EC 2.6.1.85
   L-Glutamate -> L-Glutamine + Chorismate  (cytosol)

oleate biosynthesis III (cyanobacteria)
1. glycerol-3-phosphate acyltransferase (C18:0)
   Glycerol-3-phosphate + Stearoyl-[acyl-carrier protein] <-> ACP + 1-octadecanoyl-sn-glycerol 3-phosphate  (cytosol)

superpathway of indole-3-acetate conjugate biosynthesis
1. rxn46381_c
   ATP + L-Leucine + Indoleacetate -> PPi + AMP + H+  (cytosol)

indolmycin biosynthesis
1. rxn46162_c, EC 2.6.1.99
   Pyruvate + L-Tryptophan -> L-Alanine  (cytosol)

L-methionine biosynthesis I
1. rxn42332_c
   (2R)-2-azaniumyl-4-{[(2R)-2-azaniumyl-2-carboxylatoethyl]sulfanyl}butanoate <-> Homocysteine + Dehydroalanine  (cytosol)

hydrogen production I
1. bifurcating [FeFe] hydrogenase, EC 1.12.1.4
   NAD + 2 H2 + 2 Oxidized-ferredoxins <-> NADH + 3 H+ + 2 Reduced-ferredoxins  (cytosol)

nitrogen fixation I (ferredoxin)
1. NITROGENASE-RXN, EC 1.18.6.1
   16 H2O + 16 ATP + N2 + 8 Reduced-ferredoxins <-> 16 ADP + 16 Phosphate + 2 NH3 + 6 H+ + H2 + 8 Oxidized-ferredoxins  (cytosol)

archaetidylserine and archaetidylethanolamine biosynthesis
1. rxn45744_c
   16 Oxidized-ferredoxins + (2S)-2,3-bis{[(3R,7R,11R)-3,7,11,15-tetramethylhexadecyl]oxy}propyl phosphate <-> 16 H+ + 2,3-Bis-O-(geranylgeranyl)glycerol 1-phosphate + 16 Reduced-ferredoxins  (cytosol)